ethylene glycol biosynthesis (engineered) in an organism or community that the file does not name
Subsystem of MJR8396C (wtscott31/megasphaera-mjr8396c-gem), a genome-scale metabolic model of an organism or community that the file does not name. It holds 8 reactions and 12 genes.

- NADP + Ethanol <=> H+ + NADPH + Acetaldehyde in the cytosol. Ethanol:NADP+ oxidoreductase (EC 1.1.1.2), encoded by KQ958156_1_23 or KQ958202_1_28 or KQ958203_1_45 or KQ958206_1_190.
- NADP + Glycerol <=> H+ + NADPH + D-Glyceraldehyde in the cytosol. Glycerol:NADP+ oxidoreductase (EC 1.1.1.21), encoded by KQ958145_1_23 or KQ958145_1_24 or KQ958156_1_23 or KQ958172_1_21 or KQ958202_1_28 or KQ958203_1_45 or KQ958206_1_190 or KQ958211_1_16.
- 2-Dehydro-3-deoxy-L-pentonate <=> Pyruvate + Glycolaldehyde in the cytosol. 2-dehydro-3-deoxy-L-pentonate glycolaldehyde-lyase (pyruvate-forming) (EC 4.1.2.28), encoded by KQ958147_1_21.
- 2-Dehydro-3-deoxy-D-xylonate <=> Pyruvate + Glycolaldehyde in the cytosol. 2-dehydro-3-deoxy-D-pentonate glycolaldehyde-lyase (pyruvate-forming) (EC 4.1.2.28), encoded by KQ958147_1_21.
- NADPH + Mevaldate => NADP + Mevalonic acid in the cytosol. (R)-Mevalonate:NADP+ oxidoreductase (EC 1.1.1.2), encoded by KQ958156_1_23 or KQ958202_1_28 or KQ958203_1_45 or KQ958206_1_190.
- D-Xylonate => H2O + 2-Dehydro-3-deoxy-D-xylonate in the cytosol. D-Xylonate hydro-lyase (EC 4.2.1.82), encoded by KQ958143_1_22 or KQ958147_1_24 or KQ958147_1_26.
- NADP + Tryptophol <=> H+ + NADPH + Indoleacetaldehyde in the cytosol. indole-3-ethanol:NADP+ oxidoreductase (EC 1.1.1.2), encoded by KQ958156_1_23 or KQ958202_1_28 or KQ958203_1_45 or KQ958206_1_190.
- NADP + 6-Hydroxyhexanoate <=> H+ + NADPH + 6-Oxohexanoate in the cytosol. 6-Hydroxyhexanoate:NADP+ oxidoreductase (EC 1.1.1.2), encoded by KQ958156_1_23 or KQ958202_1_28 or KQ958203_1_45 or KQ958206_1_190.